# Valine, leucine and isoleucine biosynthesis - Mycobacterium tuberculosis UT205
KEGG pathway mtd00290
Organism: Mycobacterium tuberculosis UT205 (Prokaryotes > Bacteria > Actinomycetota > Mycobacterium)
The steps and any description are KEGG's general ones. This genome's genes are matched to them by orthology.
Class: Metabolism > Amino acid metabolism

Valine/isoleucine biosynthesis, pyruvate => valine / 2-oxobutanoate => isoleucine (module M00019, complete in this genome)
1. Pyruvate => (S)-2-Acetolactate. (S)-2-Acetolactate + CO2 <=> 2 Pyruvate (R00226, EC 2.2.1.6). Catalysed by acetolactate synthase I/II/III large subunit: ilvB2 (UDA_3470c), ilvX (UDA_3509c), ilvB1 (UDA_3003c); acetolactate synthase I/III small subunit: ilvN (UDA_3002c).
2. (S)-2-Acetolactate <=> 3-Hydroxy-3-methyl-2-oxobutanoic acid (R05071, EC 1.1.1.86). Catalysed by ketol-acid reductoisomerase: ilvC (UDA_3001c).
3. 3-Hydroxy-3-methyl-2-oxobutanoic acid <=> (R)-2,3-Dihydroxy-3-methylbutanoate. (R)-2,3-Dihydroxy-3-methylbutanoate + NADP+ <=> 3-Hydroxy-3-methyl-2-oxobutanoic acid + NADPH + H+ (R04440, EC 1.1.1.86). Catalysed by ketol-acid reductoisomerase: ilvC.
  Alternative to steps 2-3: (S)-2-Acetolactate => (R)-2,3-Dihydroxy-3-methylbutanoate. (R)-2,3-Dihydroxy-3-methylbutanoate + NADP+ <=> (S)-2-Acetolactate + NADPH + H+ (R04439, EC 1.1.1.86). Catalysed by ketol-acid reductoisomerase: ilvC.
4. (R)-2,3-Dihydroxy-3-methylbutanoate => 3-Methyl-2-oxobutanoic acid. (R)-2,3-Dihydroxy-3-methylbutanoate <=> 3-Methyl-2-oxobutanoic acid + H2O (R04441, EC 4.2.1.9). Catalysed by dihydroxy-acid dehydratase: ilvD (UDA_0189c).
5. 3-Methyl-2-oxobutanoic acid => L-Valine. L-Valine + 2-Oxoglutarate <=> 3-Methyl-2-oxobutanoic acid + L-Glutamate (R01214, EC 2.6.1.42). Catalysed by branched-chain amino acid aminotransferase: ilvE (UDA_2210c).
6. New starting compound: 2-Oxobutanoate => (S)-2-Aceto-2-hydroxybutanoate. Pyruvate + 2-Oxobutanoate <=> (S)-2-Aceto-2-hydroxybutanoate + CO2 (R08648, EC 2.2.1.6). Catalysed by acetolactate synthase I/II/III large subunit: ilvB2, ilvX, ilvB1; acetolactate synthase I/III small subunit: ilvN.
7. (S)-2-Aceto-2-hydroxybutanoate <=> (R)-3-Hydroxy-3-methyl-2-oxopentanoate (R05069, EC 1.1.1.86). Catalysed by ketol-acid reductoisomerase: ilvC.
8. (R)-3-Hydroxy-3-methyl-2-oxopentanoate <=> (R)-2,3-Dihydroxy-3-methylpentanoate. (R)-2,3-Dihydroxy-3-methylpentanoate + NADP+ <=> (R)-3-Hydroxy-3-methyl-2-oxopentanoate + NADPH + H+ (R05068, EC 1.1.1.86). Catalysed by ketol-acid reductoisomerase: ilvC.
9. (R)-2,3-Dihydroxy-3-methylpentanoate => (S)-3-Methyl-2-oxopentanoic acid. (R)-2,3-Dihydroxy-3-methylpentanoate <=> (S)-3-Methyl-2-oxopentanoic acid + H2O (R05070, EC 4.2.1.9). Catalysed by dihydroxy-acid dehydratase: ilvD.
10. (S)-3-Methyl-2-oxopentanoic acid => L-Isoleucine. L-Isoleucine + 2-Oxoglutarate <=> (S)-3-Methyl-2-oxopentanoic acid + L-Glutamate (R02199, EC 2.6.1.42). Catalysed by branched-chain amino acid aminotransferase: ilvE.

Leucine biosynthesis, 2-oxoisovalerate => 2-oxoisocaproate (module M00432, complete in this genome)
1. 3-Methyl-2-oxobutanoic acid + Acetyl-CoA => alpha-Isopropylmalate. alpha-Isopropylmalate + CoA <=> Acetyl-CoA + 3-Methyl-2-oxobutanoic acid + H2O (R01213, EC 2.3.3.13). Catalysed by 2-isopropylmalate synthase: leuA (UDA_3710).
2. alpha-Isopropylmalate <=> (2R,3S)-3-Isopropylmalate. alpha-Isopropylmalate <=> 2-Isopropylmaleate + H2O (R03968, EC 4.2.1.33). Catalysed by 3-isopropylmalate/(R)-2-methylmalate dehydratase large subunit: leuC (UDA_2988c); 3-isopropylmalate/(R)-2-methylmalate dehydratase small subunit: leuD (UDA_2987c). Then: (2R,3S)-3-Isopropylmalate <=> 2-Isopropylmaleate + H2O (R04001, EC 4.2.1.33). Catalysed by 3-isopropylmalate/(R)-2-methylmalate dehydratase large subunit: leuC; 3-isopropylmalate/(R)-2-methylmalate dehydratase small subunit: leuD.
3. (2R,3S)-3-Isopropylmalate => 4-Methyl-2-oxopentanoate. (2R,3S)-3-Isopropylmalate + NAD+ <=> (2S)-2-Isopropyl-3-oxosuccinate + NADH + H+ (R04426, EC 1.1.1.85). Catalysed by 3-isopropylmalate dehydrogenase: leuB (UDA_2995c). Then: 4-Methyl-2-oxopentanoate + CO2 <=> (2S)-2-Isopropyl-3-oxosuccinate (R01652). Non-enzymatic.

Isoleucine biosynthesis, pyruvate => 2-oxobutanoate (module M00535, partly present)
1. Pyruvate => (R)-2-Methylmalate. Reaction R07399. No gene is listed for this step.
2. (R)-2-Methylmalate => 2-Methylmaleate. (R)-2-Methylmalate <=> 2-Methylmaleate + H2O (R03896, EC 4.2.1.35). Catalysed by 3-isopropylmalate/(R)-2-methylmalate dehydratase large subunit: leuC; 3-isopropylmalate/(R)-2-methylmalate dehydratase small subunit: leuD.
3. 2-Methylmaleate => D-erythro-3-Methylmalate. 2-Methylmaleate + H2O <=> D-erythro-3-Methylmalate (R03898, EC 4.2.1.35). Catalysed by 3-isopropylmalate/(R)-2-methylmalate dehydratase large subunit: leuC; 3-isopropylmalate/(R)-2-methylmalate dehydratase small subunit: leuD.
4. D-erythro-3-Methylmalate => 2-Oxobutanoate. 2-Oxobutanoate + CO2 + NADH + H+ <=> D-erythro-3-Methylmalate + NAD+ (R00994, EC 1.1.1.85). Catalysed by 3-isopropylmalate dehydrogenase: leuB.

Further reactions
  L-Threonine => 2-Oxobutanoate. L-Threonine <=> 2-Oxobutanoate + Ammonia (R00996, EC 4.3.1.19). Catalysed by threonine dehydratase: ilvA (UDA_1559).
  3-Methyl-2-oxobutanoic acid <=> L-Valine. L-Valine + Pyruvate <=> 3-Methyl-2-oxobutanoic acid + L-Alanine (R01215, EC 2.6.1.66). Catalysed by alanine-synthesizing transaminase: aspC (UDA_0337c).
  L-Leucine <=> 4-Methyl-2-oxopentanoate. L-Leucine + 2-Oxoglutarate <=> 4-Methyl-2-oxopentanoate + L-Glutamate (R01090, EC 2.6.1.42). Catalysed by branched-chain amino acid aminotransferase: ilvE.

Modules complete in this genome
  Valine/isoleucine biosynthesis, pyruvate => valine / 2-oxobutanoate => isoleucine (M00019)
  Isoleucine biosynthesis, threonine => 2-oxobutanoate => isoleucine (M00570)
  Leucine biosynthesis, 2-oxoisovalerate => 2-oxoisocaproate (M00432)
